One subsystem of SRR9275144.asm1 (Gibbons-Lab/2021_microbiome_course_data), a genome-scale metabolic model of an organism or community that the file does not name: 7 reactions and 7 genes.
The model file names no subsystems; reactions are grouped by the subsystem or pathway that their identifiers have in BiGG, VMH, KEGG or MetaCyc, so a group may be only a fragment of its pathway.

- Cellobiose + H2O ⇌ 2 D-Glucose in the cytosol. Beta-glucosidase (EC 3.2.1.21, 3.2.1.74), encoded by k141_13_17.
- H2O + Maltose 6'-phosphate ⇌ D-Glucose 6-phosphate + D-Glucose in the cytosol. Maltose 6  phosphate glucosidase (EC 3.2.1.122), no gene assigned.
- ATP + Cellobiose + H2O → ADP + D-Glucose 6-phosphate + D-Glucose + H+ in the cytosol. Beta-glucoside kinase, encoded by k141_72_38.
- H2O + Maltose → 2 D-Glucose in the cytosol. Alpha glucosidase (EC 3.2.1.20), encoded by k141_47_15 or k141_47_23 or k141_72_57.
- Beta D Glucose 1 phosphate → D-Glucose 6-phosphate in the cytosol. PGMT_2, encoded by k141_15_12.
- Glycogen 4 units linear glucan → Branching glycogen 4 units in the cytosol. 1 4 alpha glucan branching enzyme  glyg4n   bglyg4n, encoded by k141_23_91.
- Branching glycogen 4 units → Glycogen 4 units linear glucan in the cytosol. Glycogen debranching enzyme  bglyg4n   glyg4n, no gene assigned.

Subsystem: Starch and sucrose metabolism